Cardiolipin Biosynthesis CL(i-12:0/a-17:0/i-24:0/18:2(9Z,11Z)) (SMP0050396, PW051304)

Organism: Homo sapiens
Category: Disease

Steps:
1. NADH + Dihydroxyacetone phosphate + Hydrogen Ion => NAD + Glycerol 3-phosphate; enzyme: Glycerol-3-phosphate dehydrogenase [NAD(+)], cytoplasmic (GPD1)
2. Isododecanoyl-CoA + Glycerol 3-phosphate => Coenzyme A + LPA(i-12:0/0:0); enzyme: Glycerol-3-phosphate acyltransferase 1, mitochondrial (GPAM)
3. LPA(i-12:0/0:0) + Anteisoheptadecanoyl-CoA => Coenzyme A + PA(i-12:0/a-17:0); enzyme: 1-acyl-sn-glycerol-3-phosphate acyltransferase epsilon (AGPAT5)
4. Cytidine triphosphate + PA(i-12:0/a-17:0) => CDP-DG(i-12:0/a-17:0) + Pyrophosphate; enzyme: Phosphatidate cytidylyltransferase 2 (CDS2); EC 2.7.7.41
5. CDP-DG(i-12:0/a-17:0) + Glycerol 3-phosphate => Cytidine monophosphate + PGP(i-12:0/a-17:0); enzyme: CDP-diacylglycerol--glycerol-3-phosphate 3-phosphatidyltransferase, mitochondrial (PGS1); EC 2.7.8.5
6. Water + PGP(i-12:0/a-17:0) => Phosphate + PG(i-12:0/a-17:0); enzyme: Phosphatidylglycerophosphatase and protein-tyrosine phosphatase 1 (PTPMT1)
7. CDP-DG(i-24:0/18:2(9Z,11Z)) + PG(i-12:0/a-17:0) => Cytidine monophosphate + CL(i-12:0/a-17:0/i-24:0/18:2(9Z,11Z)); enzyme: Cardiolipin synthase (CRLS1)

Linked pathways:
Glycolysis via Dihydroxyacetone phosphate

Proteins:
Phosphatidate cytidylyltransferase 2 (CDS2, O95674); Cardiolipin synthase (CRLS1, Q9UJA2); CDP-diacylglycerol--glycerol-3-phosphate 3-phosphatidyltransferase, mitochondrial (PGS1, Q32NB8); Glycerol-3-phosphate acyltransferase 1, mitochondrial (GPAM, Q9HCL2); Glycerol-3-phosphate dehydrogenase [NAD(+)], cytoplasmic (GPD1, P21695); Phosphatidylglycerophosphatase and protein-tyrosine phosphatase 1 (PTPMT1, Q8WUK0); 1-acyl-sn-glycerol-3-phosphate acyltransferase epsilon (AGPAT5, Q9NUQ2)

Metabolites:
Anteisoheptadecanoyl-CoA; CDP-DG(i-12:0/a-17:0); CDP-DG(i-24:0/18:2(9Z,11Z)); CL(i-12:0/a-17:0/i-24:0/18:2(9Z,11Z)); Coenzyme A; Cytidine monophosphate; Cytidine triphosphate; Dihydroxyacetone phosphate; Glycerol 3-phosphate; Hydrogen Ion; Isododecanoyl-CoA; LPA(i-12:0/0:0); NAD; NADH; PA(i-12:0/a-17:0); PG(i-12:0/a-17:0); PGP(i-12:0/a-17:0); Phosphate; Pyrophosphate; Water

Summary:
Cardiolipin (CL) is an important component of the inner mitochondrial membrane where it constitutes about 20% of the total lipid composition. It is essential for the optimal function of numerous enzymes that are involved in mitochondrial energy metabolism. (Wikipedia) Cardiolipin biosynthesis occurs mainly in the mitochondria, but there also exists an alternative synthesis route for CDP-diacylglycerol that takes place in the endoplasmic reticulum. This second route may supplement this pathway. All membrane-localized enzymes are coloured dark green in the image. First, dihydroxyacetone phosphate (or glycerone phosphate) from glycolysis is used by the cytosolic enzyme glycerol-3-phosphate dehydrogenase [NAD(+)] to synthesize sn-glycerol 3-phosphate. Second, the mitochondrial outer membrane enzyme glycerol-3-phosphate acyltransferase esterifies an acyl-group to the sn-1 position of sn-glycerol 3-phosphate to form 1-acyl-sn-glycerol 3-phosphate (lysophosphatidic acid or LPA). Third, the enzyme 1-acyl-sn-glycerol-3-phosphate acyltransferase converts LPA into phosphatidic acid (PA or 1,2-diacyl-sn-glycerol 3-phosphate) by esterifying an acyl-group to the sn-2 position of the glycerol backbone. PA is then transferred to the inner mitochondrial membrane to continue cardiolipin synthesis. Fourth, magnesium-dependent phosphatidate cytidylyltransferase catalyzes the conversion of PA into CDP-diacylglycerol. Fifth, CDP-diacylglycerol--glycerol-3-phosphate 3-phosphatidyltransferase synthesizes phosphatidylglycerophosphate (PGP). Sixth, phosphatidylglycerophosphatase and protein-tyrosine phosphatase dephosphorylates PGP to form phosphatidylglycerol (PG). Last, cardiolipin synthase catalyzes the synthesis of cardiolipin by transferring a phosphatidyl group from a second CDP-diacylglycerol to PG. It requires a divalent metal cation cofactor. Newly synthesized cardiolipins undergo remodeling, a process carried out by the enzyme tafazzin. A mutated tafazzin gene disrupts this post-synthetic remodeling and causes Barth syndrome (BTHS), an X-linked human disease (PMID: 16973164). BTHS patients seem to lack acyl specificity and consequently, many potential cardiolipin species can exist (PMID: 16226238).

References:
PMID 16678169, PMID 21173190, PMID 22409430, PMID 18238778, PMID 16460752, PMID 24549054, PMID 7772607, PMID 14702039, PMID 17974005